One subsystem of output_orthofinder_from_sf301 (PaulineGHG/aucomana), a genome-scale metabolic model of an organism or community that the file does not name: 9 reactions and 11 genes.

reaction | equation | compartment | EC | gene rule | PMID
enolase | 2-phospho-D-glycerate ⇌ H2O + phosphoenolpyruvate | cytosol | - | c3344 | -
fructose-bisphosphate aldolase, class II | β-D-fructose 1,6-bisphosphate ⇌ glycerone phosphate + D-glyceraldehyde 3-phosphate | cytosol | - | c3503 | -
triosephosphate isomerase | D-glyceraldehyde 3-phosphate ⇌ glycerone phosphate | cytosol | - | c4871 | -
glyceraldehyde-3-phosphate dehydrogenase A | D-glyceraldehyde 3-phosphate + phosphate + NAD+ ⇌ H+ + 3-phospho-D-glyceroyl phosphate + NADH | cytosol | - | (c2184) or (c1843) | -
phosphoglycerate kinase | 3-phospho-D-glycerate + ATP ⇌ 3-phospho-D-glyceroyl phosphate + ADP | cytosol | - | c3504 | -
fructose-bisphosphatase | β-D-fructose 1,6-bisphosphate + H2O → phosphate + β-D-fructofuranose 6-phosphate | cytosol | - | c5329 | -
glucosephosphate isomerase | D-glucopyranose 6-phosphate ⇌ β-D-fructofuranose 6-phosphate | cytosol | - | c4991 | -
malate dehydrogenase | (S)-malate + NAD+ ⇌ oxaloacetate + NADH + H+ | cytosol | - | (c3991) or (c1912) | -
phosphoglyceromutase 1 | 2-phospho-D-glycerate ⇌ 3-phospho-D-glycerate | cytosol | - | c0831 | -

Genes: c3344, c3503, c5329, c2184, c1843, c3991, c1912, c4991, c3504, c0831, c4871

Subsystem: gluconeogenesis III